Opt83332_1_SEED_model, Mycobacterium Tuberculosis H37Rv (wbryant/incognito): Pentose phosphate pathway
Organism: Mycobacterium tuberculosis H37Rv
11 reactions and 11 genes.
The model file names no subsystems; reactions are grouped by the subsystem or pathway that their identifiers have in BiGG, VMH, KEGG or MetaCyc, so a group may be only a fragment of its pathway.

1. Deoxyribokinase, EC 2.7.1.15
   deoxyribose-5-phosphate + ADP <-> ATP + Thyminose  (cytosol)
   Genes: rbsK

2. ATP:D-ribose 5-phosphotransferase, EC 2.7.1.15
   D-Ribose + ATP <-> ADP + ribose-5-phosphate  (cytosol)
   Genes: rbsK

3. ATP:D-ribose-5-phosphate pyrophosphotransferase, EC 2.7.6.1
   ATP + ribose-5-phosphate <-> AMP + PRPP  (cytosol)
   Genes: prsA

4. Sedoheptulose-7-phosphate:D-glyceraldehyde-3-phosphate, EC 2.2.1.1
   Sedoheptulose7-phosphate + Glyceraldehyde3-phosphate <-> D-Xylulose5-phosphate + ribose-5-phosphate  (cytosol)
   Genes: tkt

5. D-Ribose-5-phosphate ketol-isomerase, EC 5.3.1.6
   ribose-5-phosphate <-> D-Ribulose5-phosphate  (cytosol)
   Genes: rpiB

6. D-Ribulose-5-phosphate 3-epimerase, EC 5.1.3.1
   D-Ribulose5-phosphate <-> D-Xylulose5-phosphate  (cytosol)
   Genes: rpe

7. beta-D-Glucose-6-phosphate:NADP+ 1-oxoreductase, EC 1.1.1.49
   NADP + beta-D-Glucose 6-phosphate <-> H+ + 6-phospho-D-glucono-1-5-lactone + NADPH  (cytosol)
   Genes: zwf1 or zwf2

8. 6-Phospho-D-glucono-1,5-lactone lactonohydrolase, EC 3.1.1.31
   H2O + 6-phospho-D-glucono-1-5-lactone <-> H+ + 6-Phospho-D-gluconate  (cytosol)
   Genes: devB

9. 6-Phospho-D-gluconate:NADP+ 2-oxidoreductase (decarboxylating), EC 1.1.1.44
   NADP + 6-Phospho-D-gluconate -> CO2 + D-Ribulose5-phosphate + NADPH  (cytosol)
   Genes: gnd2

10. 2-Deoxy-D-ribose-5-phosphate acetaldehyde-lyase, EC 4.1.2.4
   deoxyribose-5-phosphate <-> Glyceraldehyde3-phosphate + Acetaldehyde  (cytosol)
   Genes: deoC

11. Sedoheptulose-7-phosphate:D-glyceraldehyde-3-phosphate, EC 2.2.1.2
   Sedoheptulose7-phosphate + Glyceraldehyde3-phosphate <-> D-Erythrose4-phosphate + D-fructose-6-phosphate  (cytosol)
   Genes: tal

Genes: rbsK, prsA, gnd2, tkt, rpe, tal, devB, zwf1, zwf2, deoC, rpiB